Gut microbiome atlas model msp_1788: Transport
Organism: Lachnoanaerobaculum saburreum 2 (metagenomic species pangenome msp_1788)
145 reactions.
The model file names no subsystems; reactions are grouped by the subsystem or pathway that their identifiers have in BiGG, VMH, KEGG or MetaCyc, so a group may be only a fragment of its pathway.

reaction | equation | compartment | EC | gene rule | PMID
t_Cl | Cl- [boundary] <-> Cl- [cytosol] | several | - | - | -
t_Sulfate | Sulfate [boundary] <-> Sulfate [cytosol] | several | - | - | -
t_Cu2+ | Cu2+ [boundary] <-> Cu2+ [cytosol] | several | - | - | -
t_Mg | Mg [boundary] <-> Mg [cytosol] | several | - | - | -
t_Ca2+ | Ca2+ [boundary] <-> Ca2+ [cytosol] | several | - | - | -
t_NH3 | NH3 [boundary] <-> NH3 [cytosol] | several | - | - | -
t_H2O | H2O [boundary] <-> H2O [cytosol] | several | - | - | -
t_Biomass | Biomass [boundary] <-> Biomass [cytosol] | several | - | - | -
t_Butyrate | Butyrate [boundary] <-> Butyrate [cytosol] | several | - | - | -
t_D-Lactate | D-Lactate [boundary] <-> D-Lactate [cytosol] | several | - | - | -
t_Ethanol | Ethanol [boundary] <-> Ethanol [cytosol] | several | - | - | -
t_Formate | Formate [boundary] <-> Formate [cytosol] | several | - | - | -
t_H2 | H2 [boundary] <-> H2 [cytosol] | several | - | - | -
t_L-Lactate | L-Lactate [boundary] <-> L-Lactate [cytosol] | several | - | - | -
t_Nitrite | Nitrite [boundary] <-> Nitrite [cytosol] | several | - | - | -
t_Phosphate | Phosphate [boundary] <-> Phosphate [cytosol] | several | - | - | -
t_Propionate | Propionate [boundary] <-> Propionate [cytosol] | several | - | - | -
t_O2 | O2 [boundary] <-> O2 [cytosol] | several | - | - | -
t_D-Glucose | D-Glucose [boundary] <-> D-Glucose [cytosol] | several | - | - | -
t_CO2 | CO2 [boundary] <-> CO2 [cytosol] | several | - | - | -
t_Acetate | Acetate [boundary] <-> Acetate [cytosol] | several | - | - | -
t_Succinate | Succinate [boundary] <-> Succinate [cytosol] | several | - | - | -
t_H2S | H2S [boundary] <-> H2S [cytosol] | several | - | - | -
t_Fe2 | Fe2+ [boundary] <-> Fe2+ [cytosol] | several | - | - | -
t_fe3 | fe3 [boundary] <-> fe3 [cytosol] | several | - | - | -
t_Acetaldehyde | Acetaldehyde [boundary] <-> Acetaldehyde [cytosol] | several | - | - | -
t_Adenosine | Adenosine [boundary] <-> Adenosine [cytosol] | several | - | - | -
t_AMP | AMP [boundary] <-> AMP [cytosol] | several | - | - | -
t_Amylotriose | Amylotriose [boundary] <-> Amylotriose [cytosol] | several | - | - | -
t_BIOT | BIOT [boundary] <-> BIOT [cytosol] | several | - | - | -
t_Cytidine | Cytidine [boundary] <-> Cytidine [cytosol] | several | - | - | -
t_Cytosine | Cytosine [boundary] <-> Cytosine [cytosol] | several | - | - | -
t_DAlanine | D-Alanine [boundary] <-> D-Alanine [cytosol] | several | - | - | -
t_Deoxycytidine | Deoxycytidine [boundary] <-> Deoxycytidine [cytosol] | several | - | - | -
t_Deoxyguanosine | Deoxyguanosine [boundary] <-> Deoxyguanosine [cytosol] | several | - | - | -
t_Deoxyuridine | Deoxyuridine [boundary] <-> Deoxyuridine [cytosol] | several | - | - | -
t_DRibose | D-Ribose [boundary] <-> D-Ribose [cytosol] | several | - | - | -
t_Glycerol | Glycerol [boundary] <-> Glycerol [cytosol] | several | - | - | -
t_GSH | GSH [boundary] <-> GSH [cytosol] | several | - | - | -
t_Guanine | Guanine [boundary] <-> Guanine [cytosol] | several | - | - | -
t_H2S2O3 | H2S2O3 [boundary] <-> H2S2O3 [cytosol] | several | - | - | -
t_Heme | Heme [boundary] <-> Heme [cytosol] | several | - | - | -
t_Homocysteine | Homocysteine [boundary] <-> Homocysteine [cytosol] | several | - | - | -
t_HYXN | HYXN [boundary] <-> HYXN [cytosol] | several | - | - | -
t_LACT | LACT [boundary] <-> LACT [cytosol] | several | - | - | -
t_LAlanine | L-Alanine [boundary] <-> L-Alanine [cytosol] | several | - | - | -
t_LArginine | L-Arginine [boundary] <-> L-Arginine [cytosol] | several | - | - | -
t_LAsparagine | L-Asparagine [boundary] <-> L-Asparagine [cytosol] | several | - | - | -
t_LAspartate | L-Aspartate [boundary] <-> L-Aspartate [cytosol] | several | - | - | -
t_LCysteine | L-Cysteine [boundary] <-> L-Cysteine [cytosol] | several | - | - | -
t_LGlutamate | L-Glutamate [boundary] <-> L-Glutamate [cytosol] | several | - | - | -
t_LGlutamine | L-Glutamine [boundary] <-> L-Glutamine [cytosol] | several | - | - | -
t_LHistidine | L-Histidine [boundary] <-> L-Histidine [cytosol] | several | - | - | -
t_LInositol | L-Inositol [boundary] <-> L-Inositol [cytosol] | several | - | - | -
t_LIsoleucine | L-Isoleucine [boundary] <-> L-Isoleucine [cytosol] | several | - | - | -
t_LLeucine | L-Leucine [boundary] <-> L-Leucine [cytosol] | several | - | - | -
t_LLysine | L-Lysine [boundary] <-> L-Lysine [cytosol] | several | - | - | -
t_LMethionine | L-Methionine [boundary] <-> L-Methionine [cytosol] | several | - | - | -
t_LPhenylalanine | L-Phenylalanine [boundary] <-> L-Phenylalanine [cytosol] | several | - | - | -
t_LThreonine | L-Threonine [boundary] <-> L-Threonine [cytosol] | several | - | - | -
t_LTryptophan | L-Tryptophan [boundary] <-> L-Tryptophan [cytosol] | several | - | - | -
t_LTyrosine | L-Tyrosine [boundary] <-> L-Tyrosine [cytosol] | several | - | - | -
t_LValine | L-Valine [boundary] <-> L-Valine [cytosol] | several | - | - | -
t_Maltose | Maltose [boundary] <-> Maltose [cytosol] | several | - | - | -
t_Niacin | Niacin [boundary] <-> Niacin [cytosol] | several | - | - | -
t_Ornithine | Ornithine [boundary] <-> Ornithine [cytosol] | several | - | - | -
t_PPi | PPi [boundary] <-> PPi [cytosol] | several | - | - | -
t_Pyridoxol | Pyridoxol [boundary] <-> Pyridoxol [cytosol] | several | - | - | -
t_XAN | XAN [boundary] <-> XAN [cytosol] | several | - | - | -
t_5Deoxyadenosine | 5'-Deoxyadenosine [boundary] <-> 5'-Deoxyadenosine [cytosol] | several | - | - | -
t_Acetoacetate | Acetoacetate [boundary] <-> Acetoacetate [cytosol] | several | - | - | -
t_Calomide | Calomide [boundary] <-> Calomide [cytosol] | several | - | - | -
t_Cbl | Cbl [boundary] <-> Cbl [cytosol] | several | - | - | -
t_Citrate | Citrate [boundary] <-> Citrate [cytosol] | several | - | - | -
t_CysGly | Cys-Gly [boundary] <-> Cys-Gly [cytosol] | several | - | - | -
t_Glycine | Glycine [boundary] <-> Glycine [cytosol] | several | - | - | -
t_Glycolaldehyde | Glycolaldehyde [boundary] <-> Glycolaldehyde [cytosol] | several | - | - | -
t_LProline | L-Proline [boundary] <-> L-Proline [cytosol] | several | - | - | -
t_Maltohexaose | Maltohexaose [boundary] <-> Maltohexaose [cytosol] | several | - | - | -
t_Methanol | Methanol [boundary] <-> Methanol [cytosol] | several | - | - | -
t_NAcetylDglucosamine | N-Acetyl-D-glucosamine [boundary] <-> N-Acetyl-D-glucosamine [cytosol] | several | - | - | -
t_PM | PM [boundary] <-> PM [cytosol] | several | - | - | -
t_Putrescine | Putrescine [boundary] <-> Putrescine [cytosol] | several | - | - | -
t_Pyridoxal | Pyridoxal [boundary] <-> Pyridoxal [cytosol] | several | - | - | -
t_Riboflavin | Riboflavin [boundary] <-> Riboflavin [cytosol] | several | - | - | -
t_Salicin | Salicin [boundary] <-> Salicin [cytosol] | several | - | - | -
t_Sorbitol | Sorbitol [boundary] <-> Sorbitol [cytosol] | several | - | - | -
t_Spermidine | Spermidine [boundary] <-> Spermidine [cytosol] | several | - | - | -
t_Sucrose | Sucrose [boundary] <-> Sucrose [cytosol] | several | - | - | -
t_Thiamin | Thiamin [boundary] <-> Thiamin [cytosol] | several | - | - | -
t_TRHL | TRHL [boundary] <-> TRHL [cytosol] | several | - | - | -
t_Uracil | Uracil [boundary] <-> Uracil [cytosol] | several | - | - | -
t_Uridine | Uridine [boundary] <-> Uridine [cytosol] | several | - | - | -
t_Ursin | Ursin [boundary] <-> Ursin [cytosol] | several | - | - | -
t_Mn2+ | Mn2+ [boundary] <-> Mn2+ [cytosol] | several | - | - | -
t_Fumarate | Fumarate [boundary] <-> Fumarate [cytosol] | several | - | - | -
t_Oxidized glutathione | Oxidized glutathione [boundary] <-> Oxidized glutathione [cytosol] | several | - | - | -
t_Adenine | Adenine [boundary] <-> Adenine [cytosol] | several | - | - | -
t_Nicotinamide | Nicotinamide [boundary] <-> Nicotinamide [cytosol] | several | - | - | -
t_4-Hydroxybenzoate | 4-Hydroxybenzoate [boundary] <-> 4-Hydroxybenzoate [cytosol] | several | - | - | -
t_Co2+ | Co2+ [boundary] <-> Co2+ [cytosol] | several | - | - | -
t_D-Glutamate | D-Glutamate [boundary] <-> D-Glutamate [cytosol] | several | - | - | -
t_Chorismate | Chorismate [boundary] <-> Chorismate [cytosol] | several | - | - | -
t_Folate | Folate [boundary] <-> Folate [cytosol] | several | - | - | -
t_Siroheme | Siroheme [boundary] <-> Siroheme [cytosol] | several | - | - | -
t_Menaquinone 7 | Menaquinone 7 [boundary] <-> Menaquinone 7 [cytosol] | several | - | - | -
rxn13727: NADH dehydrogenase (menaquinone-7 & 4 protons) | NADH [cytosol] + 5 H+ [cytosol] + Menaquinone 7 [cytosol] -> NAD [cytosol] + mql7 [cytosol] + 4 H+ [extracellularC] | several | 1.6.5.3 | - | -
rxn12665: NADH dehydrogenase (Menaquinone 7 & 2 protons) | NADH [cytosol] + 3 H+ [cytosol] + Menaquinone 7 [cytosol] -> NAD [cytosol] + mql7 [cytosol] + 2 H+ [extracellularC] | several | - | - | -
t_2-Demethylmenaquinone 8 | 2-Demethylmenaquinone 8 [boundary] <-> 2-Demethylmenaquinone 8 [cytosol] | several | - | - | -
rxn08974: NADH dehydrogenase (demethylmenaquinone-8 & 3 protons) (periplasm) | NADH [cytosol] + 2-Demethylmenaquinone 8 [cytosol] + H+ [extracellularC] -> NAD [cytosol] + 2-Demethylmenaquinol 8 [cytosol] | several | 1.6.5.3 | - | -
rxn10124: NADH dehydrogenase (demethylmenaquinone-8 & 2.8 protons) | NADH [cytosol] + 3.8 H+ [cytosol] + 2-Demethylmenaquinone 8 [cytosol] -> NAD [cytosol] + 2-Demethylmenaquinol 8 [cytosol] + 2.8 H+ [extracellularC] | several | 1.6.5.3 | - | -
t_Menaquinone 8 | Menaquinone 8 [boundary] <-> Menaquinone 8 [cytosol] | several | - | - | -
rxn08973: NADH dehydrogenase (menaquinone-8 & 3 protons) (periplasm) | NADH [cytosol] + 4 H+ [cytosol] + Menaquinone 8 [cytosol] -> NAD [cytosol] + Menaquinol 8 [cytosol] + 3 H+ [extracellularC] | several | 1.6.5.3 | - | -
rxn10123: NADH dehydrogenase (menaquinone-8 & 2 protons) | NADH [cytosol] + 3 H+ [cytosol] + Menaquinone 8 [cytosol] -> NAD [cytosol] + Menaquinol 8 [cytosol] + 2 H+ [extracellularC] | several | 1.6.5.3 | - | -
t_Ubiquinone-8 | Ubiquinone-8 [boundary] <-> Ubiquinone-8 [cytosol] | several | - | - | -
t_2-Oxobutyrate | 2-Oxobutyrate [boundary] <-> 2-Oxobutyrate [cytosol] | several | - | - | -
t_3MOP | 3MOP [boundary] <-> 3MOP [cytosol] | several | - | - | -
t_Glycerol-3-phosphate | Glycerol-3-phosphate [boundary] <-> Glycerol-3-phosphate [cytosol] | several | - | - | -
t_H+ | H+ [boundary] <-> H+ [cytosol] | several | - | - | -
t_indol | indol [boundary] <-> indol [cytosol] | several | - | - | -
t_Nicotinamide ribonucleotide | Nicotinamide ribonucleotide [boundary] <-> Nicotinamide ribonucleotide [cytosol] | several | - | - | -
t_PAN | PAN [boundary] <-> PAN [cytosol] | several | - | - | -
t_Pyridoxal phosphate | Pyridoxal phosphate [boundary] <-> Pyridoxal phosphate [cytosol] | several | - | - | -
t_Zn2+ | Zn2+ [boundary] <-> Zn2+ [cytosol] | several | - | - | -
t_1,2-Diacyl-sn-glycerol dioctadecanoyl | 1,2-Diacyl-sn-glycerol dioctadecanoyl [boundary] <-> 1,2-Diacyl-sn-glycerol dioctadecanoyl [cytosol] | several | - | - | -
t_meso-2,6-Diaminopimelate | meso-2,6-Diaminopimelate [boundary] <-> meso-2,6-Diaminopimelate [cytosol] | several | - | - | -
t_L-Serine | L-Serine [boundary] <-> L-Serine [cytosol] | several | - | - | -
t_D-Fructose | D-Fructose [boundary] <-> D-Fructose [cytosol] | several | - | - | -
t_D-Mannose | D-Mannose [boundary] <-> D-Mannose [cytosol] | several | - | - | -
t_beta D-Galactose | beta D-Galactose [boundary] <-> beta D-Galactose [cytosol] | several | - | - | -
t_L-Fucose | L-Fucose [boundary] <-> L-Fucose [cytosol] | several | - | - | -
t_Starch | Starch [boundary] <-> Starch [cytosol] | several | - | - | -
t_Melibiose | Melibiose [boundary] <-> Melibiose [cytosol] | several | - | - | -
t_Amylose | Amylose [boundary] <-> Amylose [cytosol] | several | - | - | -
t_Raffinose_Melitose | Melitose [boundary] <-> Melitose [cytosol] | several | - | - | -
t_Isovaleric_acid | Isovaleric acid [boundary] <-> Isovaleric acid [cytosol] | several | - | - | -
t_Nitrous_oxide | Nitrous oxide [boundary] <-> Nitrous oxide [cytosol] | several | - | - | -
t_H2O2 | H2O2 [boundary] <-> H2O2 [cytosol] | several | - | - | -
t_Nitric_oxide | NO [boundary] <-> NO [cytosol] | several | - | - | -
rxn08972: NADH dehydrogenase (ubiquinone-8 & 3 protons) (periplasm) | NADH [cytosol] + 4 H+ [cytosol] + Ubiquinone-8 [cytosol] -> NAD [cytosol] + Ubiquinol-8 [cytosol] + 3 H+ [extracellularC] | several | 1.6.5.3 | - | -
rxn06111: NADH:ubiquinone oxidoreductase | QH2 [cytosol] -> Q [cytosol] + 2 H+ [extracellularC] | several | 1.6.5.3, 1.6.99.3 | - | -
rxn13726: NADH dehydrogenase (ubiquinone-8 & 4 protons) | NADH [cytosol] + 5 H+ [cytosol] + Ubiquinone-8 [cytosol] -> NAD [cytosol] + Ubiquinol-8 [cytosol] + 4 H+ [extracellularC] | several | 1.6.5.3 | - | -
rxn13729: NADH dehydrogenase (methylmenaquinone-7 & 4 protons) | NADH [cytosol] + 5 H+ [cytosol] + methylmenaquinone 7 [cytosol] -> NAD [cytosol] + methymenaquinol 7 [cytosol] + 4 H+ [extracellularC] | several | 1.6.5.3 | - | -
rxn10122: NADH dehydrogenase (ubiquinone-8 & 3.5 protons) | NADH [cytosol] + 4.5 H+ [cytosol] + Ubiquinone-8 [cytosol] -> NAD [cytosol] + Ubiquinol-8 [cytosol] + 3.5 H+ [extracellularC] | several | 1.6.5.3 | - | -
t_Sulfite | Sulfite [boundary] <-> Sulfite [cytosol] | several | - | - | -